NP_bin_17_pep (JianfengLiu1/Biohydrogen_GEMs_iMeta): Nucleotide Metabolism
Organism: an organism or community that the file does not name
35 reactions and 8 genes.
The model file names no subsystems; reactions are grouped by the subsystem or pathway that their identifiers have in BiGG, VMH, KEGG or MetaCyc, so a group may be only a fragment of its pathway.

1. Adenylate kinase (Inorganic triphosphate), EC 2.7.4.3
   AMP + Inorganic triphosphate <-> ADP + Diphosphate  (cytosol)
   Genes: NP_bin_17_GM000376

2. Adenylate kinase (Inorganic triphosphate)
   AMP + Inorganic triphosphate <-> ADP + Diphosphate  (cytosol)
   Genes: NP_bin_17_GM000376

3. DTTP cytidine 5'-phosphotransferase
   Cytidine + DTTP <-> CMP + DTDP + H+  (cytosol)
   Genes: NP_bin_17_GM000684

4. NAD kinase dTTP
   DTTP + NAD+ <-> DTDP + NADP+ + H+  (cytosol)

5. CMP deaminase, EC 3.5.4.12
   CMP + H2O + H+ -> Ammonium + UMP  (cytosol)
   Genes: NP_bin_17_GM000181

6. CTP synthase  NH3, EC 6.3.4.2
   ATP + Ammonium + UTP -> ADP + CTP + 2 H+ + Phosphate  (cytosol)
   Genes: NP_bin_17_GM000424

7. Cytidine kinase (ATP)
   ATP + Cytidine -> ADP + CMP + H+  (cytosol)
   Genes: NP_bin_17_GM000684

8. Cytidine kinase (GTP)
   Cytidine + GTP -> CMP + GDP + H+  (cytosol)
   Genes: NP_bin_17_GM000684

9. Cytidylate kinase (dCMP,dGTP)
   Cytidine + DGTP <-> CMP + DGDP + H+  (cytosol)
   Genes: NP_bin_17_GM000684

10. DATP cytidine 5'-phosphotransferase
   Cytidine + DATP -> CMP + DADP + H+  (cytosol)
   Genes: NP_bin_17_GM000684

11. DATP uridine 5'-phosphotransferase
   DATP + Uridine -> DADP + UMP + H+  (cytosol)
   Genes: NP_bin_17_GM000684

12. DCTP cytidine 5'-phosphotransferase
   Cytidine + DCTP -> CMP + DCDP + H+  (cytosol)
   Genes: NP_bin_17_GM000684

13. DGTP uridine 5'-phosphotransferase
   DGTP + Uridine -> DGDP + UMP + H+  (cytosol)
   Genes: NP_bin_17_GM000684

14. Deoxyribokinase
   ATP + Deoxyribose -> 2-Deoxy-D-ribose 5-phosphate + ADP + H+  (cytosol)
   Genes: NP_bin_17_GM000104

15. DTTP uridine 5'-phosphotransferase
   DTTP + Uridine -> DTDP + UMP + H+  (cytosol)
   Genes: NP_bin_17_GM000684

16. DUTP cytidine 5'-phosphotransferase
   Cytidine + DUTP -> CMP + DUDP + H+  (cytosol)
   Genes: NP_bin_17_GM000684

17. Deoxyuridine phosphorylase
   Deoxyuridine + Phosphate <-> 2-Deoxy-D-ribose 1-phosphate + Uracil  (cytosol)
   Genes: NP_bin_17_GM001559 or NP_bin_17_GM001929

18. Purine-nucleoside phosphorylase (Deoxyadenosine)
   Deoxyadenosine + Phosphate <-> 2-Deoxy-D-ribose 1-phosphate + Adenine  (cytosol)
   Genes: NP_bin_17_GM001559

19. Purine-nucleoside phosphorylase (Deoxyguanosine)
   Deoxyguanosine + Phosphate <-> 2-Deoxy-D-ribose 1-phosphate + Guanine  (cytosol)
   Genes: NP_bin_17_GM001559

20. Purine-nucleoside phosphorylase (Deoxyinosine)
   Deoxyinosine + Phosphate <-> 2-Deoxy-D-ribose 1-phosphate + Hypoxanthine  (cytosol)
   Genes: NP_bin_17_GM001559

21. Purine-nucleoside phosphorylase (Inosine)
   Inosine + Phosphate <-> Hypoxanthine + Alpha-D-Ribose 1-phosphate  (cytosol)
   Genes: NP_bin_17_GM001559

22. Purine-nucleoside phosphorylase (Adenosine)
   Adenosine + Phosphate <-> Adenine + Alpha-D-Ribose 1-phosphate  (cytosol)
   Genes: NP_bin_17_GM001559

23. Purine-nucleoside phosphorylase (Xanthosine)
   Phosphate + Xanthosine <-> Alpha-D-Ribose 1-phosphate + Xanthine  (cytosol)
   Genes: NP_bin_17_GM001559

24. Pyrimidine-nucleoside phosphorylase (cytosine)
   Cytidine + Phosphate <-> Cytosine + Alpha-D-Ribose 1-phosphate  (cytosol)
   Genes: NP_bin_17_GM001929

25. DUTP uridine 5'-phosphotransferase
   DUTP + Uridine -> DUDP + UMP + H+  (cytosol)
   Genes: NP_bin_17_GM000684

26. Purine-nucleoside phosphorylase (Guanosine)
   Guanosine + Phosphate -> Guanine + Alpha-D-Ribose 1-phosphate  (cytosol)
   Genes: NP_bin_17_GM001559

27. Pyrimidine-nucleoside phosphorylase (uracil)
   Phosphate + Uridine -> Alpha-D-Ribose 1-phosphate + Uracil  (cytosol)
   Genes: NP_bin_17_GM001929

28. UTP cytidine 5'-phosphotransferase
   Cytidine + UTP -> CMP + UDP + H+  (cytosol)
   Genes: NP_bin_17_GM000684

29. DCTP uridine 5'-phosphotransferase
   DCTP + Uridine -> DCDP + UMP + H+  (cytosol)
   Genes: NP_bin_17_GM000684

30. UTP uridine 5'-phosphotransferase
   Uridine + UTP -> UDP + UMP + H+  (cytosol)
   Genes: NP_bin_17_GM000684

31. Uridine kinase (ATP:Uridine)
   ATP + Uridine -> ADP + UMP + H+  (cytosol)
   Genes: NP_bin_17_GM000684

32. Uridine kinase (GTP:Uridine)
   GTP + Uridine -> GDP + UMP + H+  (cytosol)
   Genes: NP_bin_17_GM000684

33. Uridine kinase (ITP:Uridine)
   ITP + Uridine -> IDP + UMP + H+  (cytosol)
   Genes: NP_bin_17_GM000684

34. ITP cytidine 5'-phosphotransferase
   Cytidine + ITP -> CMP + IDP + H+  (cytosol)
   Genes: NP_bin_17_GM001909

35. Dihydoorotic acid dehydrogenase NAD
   (S)-Dihydroorotate + NAD+ -> H+ + NADH + Orotate  (cytosol)

Genes: NP_bin_17_GM000376, NP_bin_17_GM000684, NP_bin_17_GM000181, NP_bin_17_GM000424, NP_bin_17_GM000104, NP_bin_17_GM001559, NP_bin_17_GM001929, NP_bin_17_GM001909